De Novo Triacylglycerol Biosynthesis TG(20:0/20:2(11Z,14Z)/22:6(4Z,7Z,10Z,13Z,16Z,19Z)) (SMP0067479, PW068489)

Organism: Mus musculus
Category: Metabolic
Propagated by homology from PW034722

Description:
A triglyceride (TG, triacylglycerol, TAG, or triacylglyceride) is an ester derived from glycerol and three fatty acids. Triglycerides are the main constituents of body fat in humans and other animals, as well as vegetable fat. They are also present in the blood to enable the bidirectional transference of adipose fat and blood glucose from the liver, and are a major component of human skin oils (Wikipedia). De novo biosynthesis of triglycerides is also known as the phosphatidic acid pathway, and it is mainly associated with the liver and adipose tissue. All membrane-localized enzymes are coloured dark green in the image. First, dihydroxyacetone phosphate (or glycerone phosphate) from glycolysis is used by the cytosolic enzyme glycerol-3-phosphate dehydrogenase [NAD(+)] to synthesize sn-glycerol 3-phosphate. Second, the mitochondrial outer membrane enzyme glycerol-3-phosphate acyltransferase esterifies an acyl-group to the sn-1 position of sn-glycerol 3-phosphate to form 1-acyl-sn-glycerol 3-phosphate (lysophosphatidic acid or LPA). The next three steps are localized to the endoplasmic reticulum membrane. The enzyme 1-acyl-sn-glycerol-3-phosphate acyltransferase converts LPA into phosphatidic acid (1,2-diacyl-sn-glycerol 3-phosphate) by esterifying an acyl-group to the sn-2 position of the glycerol backbone. Next, magnesium-dependent phosphatidate phosphatase catalyzes the conversion of phosphatidic acid into diacylglycerol. Last, the enzyme diacylglycerol O-acyltransferase synthesizes triacylglycerol from diacylglycerol and a fatty acyl-CoA.

Reactions:
1. NADH + Dihydroxyacetone phosphate + Hydrogen Ion => NAD + Glycerol 3-phosphate; enzyme: Glycerol-3-phosphate dehydrogenase [NAD(+)], cytoplasmic (Gpd1)
2. Eicosanoyl-CoA + Glycerol 3-phosphate => Coenzyme A + LPA(20:0/0:0); enzyme: Glycerol-3-phosphate acyltransferase 1, mitochondrial (Gpam)
3. Transport: LPA(20:0/0:0) [Mitochondrial Outer Membrane] => LPA(20:0/0:0) [Endoplasmic Reticulum Membrane]
4. LPA(20:0/0:0) + Eicosadienoyl-CoA => Coenzyme A + PA(20:0/20:2(11Z,14Z)); enzyme: 1-acyl-sn-glycerol-3-phosphate acyltransferase beta (Agpat2)
5. Water + PA(20:0/20:2(11Z,14Z)) => DG(20:0/20:2(11Z,14Z)/0:0) + Phosphate; enzyme: Phosphatidate phosphatase LPIN1 (Lpin1)
6. DG(20:0/20:2(11Z,14Z)/0:0) + Docosahexaenoyl-CoA => Coenzyme A + TG(20:0/20:2(11Z,14Z)/22:6(4Z,7Z,10Z,13Z,16Z,19Z)); enzyme: Diacylglycerol O-acyltransferase 1 (Dgat1)

Linked pathways:
Glycolysis via Dihydroxyacetone phosphate

Proteins:
Diacylglycerol O-acyltransferase 1 (Dgat1, Q9Z2A7); Glycerol-3-phosphate acyltransferase 1, mitochondrial (Gpam, Q61586); Phosphatidate phosphatase LPIN1 (Lpin1, Q91ZP3); 1-acyl-sn-glycerol-3-phosphate acyltransferase beta (Agpat2, Q8K3K7); Glycerol-3-phosphate dehydrogenase [NAD(+)], cytoplasmic (Gpd1, P13707)

Metabolites:
Coenzyme A; DG(20:0/20:2(11Z,14Z)/0:0); Dihydroxyacetone phosphate; Docosahexaenoyl-CoA; Eicosadienoyl-CoA; Eicosanoyl-CoA; Glycerol 3-phosphate; Hydrogen Ion; LPA(20:0/0:0); NAD; NADH; PA(20:0/20:2(11Z,14Z)); Phosphate; TG(20:0/20:2(11Z,14Z)/22:6(4Z,7Z,10Z,13Z,16Z,19Z)); Water

References:
PMID 8944226